Cardiolipin Biosynthesis CL(20:4(5Z,8Z,11Z,14Z)/16:0/20:4(5Z,8Z,11Z,14Z)/18:1(11Z)) (SMP0079777, PW080793)

Organism: Bos taurus
Category: Metabolic

Description
Cardiolipin (CL) is an important component of the inner mitochondrial membrane where it constitutes about 20% of the total lipid composition. It is essential for the optimal function of numerous enzymes that are involved in mitochondrial energy metabolism. (Wikipedia) Cardiolipin biosynthesis occurs mainly in the mitochondria, but there also exists an alternative synthesis route for CDP-diacylglycerol that takes place in the endoplasmic reticulum. This second route may supplement this pathway. All membrane-localized enzymes are coloured dark green in the image. First, dihydroxyacetone phosphate (or glycerone phosphate) from glycolysis is used by the cytosolic enzyme glycerol-3-phosphate dehydrogenase [NAD(+)] to synthesize sn-glycerol 3-phosphate. Second, the mitochondrial outer membrane enzyme glycerol-3-phosphate acyltransferase esterifies an acyl-group to the sn-1 position of sn-glycerol 3-phosphate to form 1-acyl-sn-glycerol 3-phosphate (lysophosphatidic acid or LPA). Third, the enzyme 1-acyl-sn-glycerol-3-phosphate acyltransferase converts LPA into phosphatidic acid (PA or 1,2-diacyl-sn-glycerol 3-phosphate) by esterifying an acyl-group to the sn-2 position of the glycerol backbone. PA is then transferred to the inner mitochondrial membrane to continue cardiolipin synthesis. Fourth, magnesium-dependent phosphatidate cytidylyltransferase catalyzes the conversion of PA into CDP-diacylglycerol. Fifth, CDP-diacylglycerol--glycerol-3-phosphate 3-phosphatidyltransferase synthesizes phosphatidylglycerophosphate (PGP). Sixth, phosphatidylglycerophosphatase and protein-tyrosine phosphatase dephosphorylates PGP to form phosphatidylglycerol (PG). Last, cardiolipin synthase catalyzes the synthesis of cardiolipin by transferring a phosphatidyl group from a second CDP-diacylglycerol to PG. It requires a divalent metal cation cofactor.

Reactions and transport
1. NADH + Dihydroxyacetone phosphate + Hydrogen Ion => NAD + Glycerol 3-phosphate; catalysed by Glycerol-3-phosphate dehydrogenase [NAD(+)], cytoplasmic (GPD1)
2. Arachidonyl-CoA + Glycerol 3-phosphate => Coenzyme A + LPA(20:4(5Z,8Z,11Z,14Z)/0:0); catalysed by Dihydroxyacetone phosphate acyltransferase (GNPAT)
3. LPA(20:4(5Z,8Z,11Z,14Z)/0:0) + Palmityl-CoA => Coenzyme A + PA(20:4(5Z,8Z,11Z,14Z)/16:0); catalysed by 1-acyl-sn-glycerol-3-phosphate acyltransferase delta (AGPAT4)
4. Transport: PA(20:4(5Z,8Z,11Z,14Z)/16:0) [Mitochondrial Outer Membrane] => PA(20:4(5Z,8Z,11Z,14Z)/16:0) [Mitochondrial Inner Membrane]
5. Cytidine triphosphate + PA(20:4(5Z,8Z,11Z,14Z)/16:0) => Pyrophosphate + CDP-DG(20:4(5Z,8Z,11Z,14Z)/16:0); catalysed by Phosphatidate cytidylyltransferase 2 (CDS2); EC 2.7.7.41
6. Glycerol 3-phosphate + CDP-DG(20:4(5Z,8Z,11Z,14Z)/16:0) => Cytidine monophosphate + PGP(20:4(5Z,8Z,11Z,14Z)/16:0); catalysed by CDP-diacylglycerol--glycerol-3-phosphate 3-phosphatidyltransferase, mitochondrial (PGS1); EC 2.7.8.5
7. Water + PGP(20:4(5Z,8Z,11Z,14Z)/16:0) => PG(20:4(5Z,8Z,11Z,14Z)/16:0) + Phosphate; catalysed by Protein tyrosine phosphatase, mitochondrial 1 (PTPMT1)
8. CDP-DG(20:4(5Z,8Z,11Z,14Z)/18:1(11Z)) + PG(20:4(5Z,8Z,11Z,14Z)/16:0) => Cytidine monophosphate + CL(20:4(5Z,8Z,11Z,14Z)/16:0/20:4(5Z,8Z,11Z,14Z)/18:1(11Z)); catalysed by CRLS1 protein (CRLS1)

Linked pathways
Glycolysis via Dihydroxyacetone phosphate

Proteins
Glycerol-3-phosphate dehydrogenase [NAD(+)], cytoplasmic (GPD1, Q5EA88); Phosphatidate cytidylyltransferase 2 (CDS2, A0JNC1); Dihydroxyacetone phosphate acyltransferase (GNPAT, A4IF87); CDP-diacylglycerol--glycerol-3-phosphate 3-phosphatidyltransferase, mitochondrial (PGS1, Q2KJ28); CRLS1 protein (CRLS1, A5PJS7); Protein tyrosine phosphatase, mitochondrial 1 (PTPMT1, Q2NKZ7); 1-acyl-sn-glycerol-3-phosphate acyltransferase delta (AGPAT4, Q5E9R2)

Metabolites
Arachidonyl-CoA; CDP-DG(20:4(5Z,8Z,11Z,14Z)/16:0); CDP-DG(20:4(5Z,8Z,11Z,14Z)/18:1(11Z)); CL(20:4(5Z,8Z,11Z,14Z)/16:0/20:4(5Z,8Z,11Z,14Z)/18:1(11Z)); Coenzyme A; Cytidine monophosphate; Cytidine triphosphate; Dihydroxyacetone phosphate; Glycerol 3-phosphate; Hydrogen Ion; LPA(20:4(5Z,8Z,11Z,14Z)/0:0); NAD; NADH; PA(20:4(5Z,8Z,11Z,14Z)/16:0); PG(20:4(5Z,8Z,11Z,14Z)/16:0); PGP(20:4(5Z,8Z,11Z,14Z)/16:0); Palmityl-CoA; Phosphate; Pyrophosphate; Water